One subsystem of panLactobacillus_jensenii (korem-lab/pymgpipe), a genome-scale metabolic model of an organism or community that the file does not name: 485 reactions (part 1 of 3).

1. Glucuronate transport in via proton symport (in),1-hydroxy S-ibuprofen-glucuronide
   1-hydroxy S-ibuprofen-glucuronide [extracellular space] + proton [extracellular space] => 1-hydroxy S-ibuprofen-glucuronide [cytosol] + proton [cytosol]

2. beta-glucuronidase reaction product export,1-hydroxy S-ibuprofen
   1-hydroxy S-ibuprofen [cytosol] => 1-hydroxy S-ibuprofen [extracellular space]

3. Glucuronate transport in via proton symport 1-OH-midazolam-glucuronide
   1-OH-midazolam-glucuronide [extracellular space] + proton [extracellular space] => 1-OH-midazolam-glucuronide [cytosol] + proton [cytosol]

4. beta-glucuronidase reaction product export 1-OH-midazolam
   1-OH-midazolam [cytosol] => 1-OH-midazolam [extracellular space]

5. 2-Demethylmenaquinone 8 uptake via ABC transporter
   2-Demethylmenaquinone 8 [extracellular space] + ATP [cytosol] + Water [cytosol] => 2-Demethylmenaquinone 8 [cytosol] + ADP [cytosol] + proton [cytosol] + hydrogenphosphate [cytosol]

6. Glucuronate transport in via proton symport 2-hydroxy-atorvastatin-acyl-glucuronide
   2-hydroxy-atorvastatin-acyl-glucuronide [extracellular space] + proton [extracellular space] => 2-hydroxy-atorvastatin-acyl-glucuronide [cytosol] + proton [cytosol]

7. beta-glucuronidase reaction product export 2-hydroxy-atorvastatin-acid / ortho-hydroxy-atorvastatin acid
   2-hydroxy-atorvastatin-acid / ortho-hydroxy-atorvastatin acid [cytosol] => 2-hydroxy-atorvastatin-acid / ortho-hydroxy-atorvastatin acid [extracellular space]

8. Glucuronate transport in via proton symport 2-hydroxy-atorvastatin-lactone-glucuronide
   2-hydroxy-atorvastatin-lactone-glucuronide [extracellular space] + proton [extracellular space] => 2-hydroxy-atorvastatin-lactone-glucuronide [cytosol] + proton [cytosol]

9. beta-glucuronidase reaction product export 2-hydroxy-atorvastatin-lactone / ortho-hydroxy-atorvastatin lactone
   2-hydroxy-atorvastatin-lactone / ortho-hydroxy-atorvastatin lactone [cytosol] => 2-hydroxy-atorvastatin-lactone / ortho-hydroxy-atorvastatin lactone [extracellular space]

10. Glucuronate transport in via proton symport (in),2-hydroxy S-ibuprofen-glucuronide
   2-hydroxy S-ibuprofen-glucuronide [extracellular space] + proton [extracellular space] => 2-hydroxy S-ibuprofen-glucuronide [cytosol] + proton [cytosol]

11. beta-glucuronidase reaction product export,2-hydroxy-S-ibuprofen
   2-hydroxy-S-ibuprofen [cytosol] => 2-hydroxy-S-ibuprofen [extracellular space]

12. Glucuronate transport in via proton symport 2-Hydroxy Carbamazepine Glucuronide
   2-Hydroxy Carbamazepine Glucuronide [extracellular space] + proton [extracellular space] => 2-Hydroxy Carbamazepine Glucuronide [cytosol] + proton [cytosol]

13. beta-glucuronidase reaction product export 2-Hydroxycarbamazepine
   2-Hydroxycarbamazepine [cytosol] => 2-Hydroxycarbamazepine [extracellular space]

14. Glucuronate transport in via proton symport 2-Hydroxymetronidazole Glucuronide
   2-Hydroxymetronidazole Glucuronide [extracellular space] + proton [extracellular space] => 2-Hydroxymetronidazole Glucuronide [cytosol] + proton [cytosol]

15. beta-glucuronidase reaction product export 2-Hydroxymetronidazole
   2-Hydroxymetronidazole [cytosol] => 2-Hydroxymetronidazole [extracellular space]

16. Glucuronate transport in via proton symport (in),3-hydroxy S-ibuprofen-glucuronide
   3-hydroxy S-ibuprofen-glucuronide [extracellular space] + proton [extracellular space] => 3-hydroxy S-ibuprofen-glucuronide [cytosol] + proton [cytosol]

17. beta-glucuronidase reaction product export,3-hydroxy S-ibuprofen
   3-hydroxy S-ibuprofen [cytosol] => 3-hydroxy S-ibuprofen [extracellular space]

18. beta-glucuronidase reaction product export 3-methoxy-acetaminophen
   3-methoxy-acetaminophen [cytosol] => 3-methoxy-acetaminophen [extracellular space]

19. 3-Methyl-2-oxopentanoate transport via proton symport reversible
   3-methyl-2-oxopentanoate [extracellular space] + proton [extracellular space] <=> 3-methyl-2-oxopentanoate [cytosol] + proton [cytosol]

20. Glucuronate transport in via proton symport 3-Hydroxy Carbamazepine Glucuronide
   3-Hydroxy Carbamazepine Glucuronide [extracellular space] + proton [extracellular space] => 3-Hydroxy Carbamazepine Glucuronide [cytosol] + proton [cytosol]

21. beta-glucuronidase reaction product export 3-Hydroxycarbamazepine
   3-Hydroxycarbamazepine [cytosol] => 3-Hydroxycarbamazepine [extracellular space]

22. Glucuronate transport in via proton symport 3-Hydroxydesloratadine Glucuronide
   3-Hydroxydesloratadine Glucuronide [extracellular space] + proton [extracellular space] => 3-Hydroxydesloratadine Glucuronide [cytosol] + proton [cytosol]

23. beta-glucuronidase reaction product export 3-Hydroxydesloratadine
   3-Hydroxydesloratadine [cytosol] => 3-Hydroxydesloratadine [extracellular space]

24. Glucuronate transport in via proton symport 3-Hydroxy N-Desethylamiodarone Glucuronide (3-Hydroxy_MDEA_Glc) (M15)
   3-Hydroxy N-Desethylamiodarone Glucuronide (3-Hydroxy_MDEA_Glc) (M15) [extracellular space] + proton [extracellular space] => 3-Hydroxy N-Desethylamiodarone Glucuronide (3-Hydroxy_MDEA_Glc) (M15) [cytosol] + proton [cytosol]

25. beta-glucuronidase reaction product export 3-Hydroxy N-Desethylamiodarone (3-Hydroxy_MDEA) (M8)
   3-Hydroxy N-Desethylamiodarone (3-Hydroxy_MDEA) (M8) [cytosol] => 3-Hydroxy N-Desethylamiodarone (3-Hydroxy_MDEA) (M8) [extracellular space]

26. Glucuronate transport in via proton symport 3-Hydroxymorphinan O-Glucuronide
   3-Hydroxymorphinan O-Glucuronide [extracellular space] + proton [extracellular space] => 3-Hydroxymorphinan O-Glucuronide [cytosol] + proton [cytosol]

27. beta-glucuronidase reaction product export 3-Hydroxymorphinan
   3-Hydroxymorphinan [cytosol] => 3-Hydroxymorphinan [extracellular space]

28. 4-aminobenzoic acid transport via proton symport
   4-Aminobenzoate [extracellular space] + proton [extracellular space] => 4-Aminobenzoate [cytosol] + proton [cytosol]

29. Glucuronate transport in via proton symport 4-Dehydroxytempol 1-O-Glucuronide
   4-Dehydroxytempol 1-O-Glucuronide [extracellular space] + proton [extracellular space] => 4-Dehydroxytempol 1-O-Glucuronide [cytosol] + proton [cytosol]

30. beta-glucuronidase reaction product export 4-Dehydroxytempol
   4-Dehydroxytempol [cytosol] => 4-Dehydroxytempol [extracellular space]

31. Glucuronate transport in via proton symport 4-OH-midazolam-glucuronide
   4-OH-midazolam-glucuronide [extracellular space] + proton [extracellular space] => 4-OH-midazolam-glucuronide [cytosol] + proton [cytosol]

32. beta-glucuronidase reaction product export 4-OH-midazolam
   4-OH-midazolam [cytosol] => 4-OH-midazolam [extracellular space]

33. Glucuronate transport in via proton symport 4-Hydroxydiclofenac Glucuronide
   4-Hydroxydiclofenac Glucuronide [extracellular space] + proton [extracellular space] => 4-Hydroxydiclofenac Glucuronide [cytosol] + proton [cytosol]

34. beta-glucuronidase reaction product export 4-Hydroxydiclofenac
   4-Hydroxydiclofenac [cytosol] => 4-Hydroxydiclofenac [extracellular space]

35. Glucuronate transport in via proton symport 4-Hydroxybenzyl Ketoprofen Glucuronide
   4-Hydroxybenzyl Ketoprofen Glucuronide [extracellular space] + proton [extracellular space] => 4-Hydroxybenzyl Ketoprofen Glucuronide [cytosol] + proton [cytosol]

36. beta-glucuronidase reaction product export 4-Hydroxybenzyl Ketoprofen
   4-Hydroxybenzyl Ketoprofen [cytosol] => 4-Hydroxybenzyl Ketoprofen [extracellular space]

37. Glucuronate transport in via proton symport 4-Hydroxy Levamisole Glucuronide
   4-Hydroxy Levamisole Glucuronide [extracellular space] + proton [extracellular space] => 4-Hydroxy Levamisole Glucuronide [cytosol] + proton [cytosol]

38. beta-glucuronidase reaction product export 4-Hydroxy Levamisole (M1)
   4-Hydroxy Levamisole (M1) [cytosol] => 4-Hydroxy Levamisole (M1) [extracellular space]

39. Glucuronate transport in via proton symport 4-Hydroxymethamphetamine Glucuronide
   4-Hydroxymethamphetamine Glucuronide [extracellular space] + proton [extracellular space] => 4-Hydroxymethamphetamine Glucuronide [cytosol] + proton [cytosol]

40. beta-glucuronidase reaction product export 4-Hydroxymethamphetamine
   4-Hydroxymethamphetamine [cytosol] => 4-Hydroxymethamphetamine [extracellular space]

41. Glucuronate transport in via proton symport 4-Hydroxypropranolol Glucuronide
   4-Hydroxypropranolol Glucuronide [extracellular space] + proton [extracellular space] => 4-Hydroxypropranolol Glucuronide [cytosol] + proton [cytosol]

42. beta-glucuronidase reaction product export 4-Hydroxypropanolol
   4-Hydroxypropanolol [cytosol] => 4-Hydroxypropanolol [extracellular space]

43. Glucuronate transport in via proton symport 4-Hydroxy Triazolam Glucuronide
   4-Hydroxy Triazolam Glucuronide [extracellular space] + proton [extracellular space] => 4-Hydroxy Triazolam Glucuronide [cytosol] + proton [cytosol]

44. beta-glucuronidase reaction product export 4-Hydroxytriazolam
   4-Hydroxytriazolam [cytosol] => 4-Hydroxytriazolam [extracellular space]

45. Glucuronate transport in via proton symport 4-Hydroxyvoriconazole Glucuronide
   4-Hydroxyvoriconazole Glucuronide [extracellular space] + proton [extracellular space] => 4-Hydroxyvoriconazole Glucuronide [cytosol] + proton [cytosol]

46. beta-glucuronidase reaction product export 4-Hydroxyvoriconazole
   4-Hydroxyvoriconazole [cytosol] => 4-Hydroxyvoriconazole [extracellular space]

47. Glucuronate transport in via proton symport 5-hydroxy-fluvastatin-glucuronide
   5-hydroxy-fluvastatin-glucuronide [extracellular space] + proton [extracellular space] => 5-hydroxy-fluvastatin-glucuronide [cytosol] + proton [cytosol]

48. beta-glucuronidase reaction product export 5-hydroxy-fluvastatin
   5-hydroxy-fluvastatin [cytosol] => 5-hydroxy-fluvastatin [extracellular space]

49. Glucuronate transport in via proton symport 5-Hydroxy-Sulfapyridine-O-Glucuronide
   5-Hydroxy-Sulfapyridine-O-Glucuronide [extracellular space] + proton [extracellular space] => 5-Hydroxy-Sulfapyridine-O-Glucuronide [cytosol] + proton [cytosol]

50. beta-glucuronidase reaction product export 5-Hydroxy-Sulfapyridine
   5-Hydroxy-Sulfapyridine [cytosol] => 5-Hydroxy-Sulfapyridine [extracellular space]

51. Glucuronate transport in via proton symport 6-beta-OH-gliclazide-glucuronide
   6-beta-OH-gliclazide-glucuronide [extracellular space] + proton [extracellular space] => 6-beta-OH-gliclazide-glucuronide [cytosol] + proton [cytosol]

52. beta-glucuronidase reaction product export 6-beta-OH-gliclazide
   6-beta-OH-gliclazide [cytosol] => 6-beta-OH-gliclazide [extracellular space]

53. Glucuronate transport in via proton symport 6-hydroxy-fluvastatin-glucuronide
   6-hydroxy-fluvastatin-glucuronide [extracellular space] + proton [extracellular space] => 6-hydroxy-fluvastatin-glucuronide [cytosol] + proton [cytosol]

54. beta-glucuronidase reaction product export 6-hydroxy-fluvastatin
   6-hydroxy-fluvastatin [cytosol] => 6-hydroxy-fluvastatin [extracellular space]

55. Glucuronate transport in via proton symport (in),7-beta-OH-gliclazide-glucuronide
   7-beta-OH-gliclazide-glucuronide [extracellular space] + proton [extracellular space] => 7-beta-OH-gliclazide-glucuronide [cytosol] + proton [cytosol]

56. beta-glucuronidase reaction product export,7-beta-OH-gliclazide
   7-beta-OH-gliclazide [cytosol] => 7-beta-OH-gliclazide [extracellular space]

57. Glucuronate transport in via proton symport 7-hydroxy-Efavirenz Glucuronide
   7-hydroxy-Efavirenz Glucuronide [extracellular space] + proton [extracellular space] => 7-hydroxy-Efavirenz Glucuronide [cytosol] + proton [cytosol]

58. beta-glucuronidase reaction product export 7-hydroxy-Efavirenz
   7-hydroxy-Efavirenz [cytosol] => 7-hydroxy-Efavirenz [extracellular space]

59. Glucuronate transport in via proton symport 8 14-Dihydroxyefavirenz Glucuronide
   8,14-Dihydroxyefavirenz Glucuronide [extracellular space] + proton [extracellular space] => 8,14-Dihydroxyefavirenz Glucuronide [cytosol] + proton [cytosol]

60. beta-glucuronidase reaction product export 8 14-Dihydroxyefavirenz
   8,14-Dihydroxyefavirenz [cytosol] => 8,14-Dihydroxyefavirenz [extracellular space]

61. Glucuronate transport in via proton symport 8-hydroxy-Efavirenz Glucuronide
   8-hydroxy-Efavirenz Glucuronide [extracellular space] + proton [extracellular space] => 8-hydroxy-Efavirenz Glucuronide [cytosol] + proton [cytosol]

62. beta-glucuronidase reaction product export 8-hydroxy-Efavirenz
   8-hydroxy-Efavirenz [cytosol] => 8-hydroxy-Efavirenz [extracellular space]

63. N-Acetyl-D-glucosamine transport via PEP:Pyr PTS
   N-acetyl-D-glucosamine [extracellular space] + Phosphoenolpyruvate [cytosol] => N-acetyl-D-glucosamine 6-phosphate(2-) [cytosol] + Pyruvate [cytosol]

64. Transport of Pyruvate Reversible via Proton Symport
   proton [extracellular space] + Pyruvate [extracellular space] <=> proton [cytosol] + Pyruvate [cytosol]

65. Glucuronate transport in via proton symport Acetaminophen glucuronide
   Acetaminophen glucuronide [extracellular space] + proton [extracellular space] => Acetaminophen glucuronide [cytosol] + proton [cytosol]

66. Glucuronate transport in via proton symport Acetaminophen Glucuronide
   Acetaminophen Glucuronide [extracellular space] + proton [extracellular space] => Acetaminophen Glucuronide [cytosol] + proton [cytosol]

67. beta-glucuronidase reaction product export Acetaminophen
   acetaminophen/ paracetamol [cytosol] => acetaminophen/ paracetamol [extracellular space]

68. Glucuronate transport in via proton symport Acetyl 4-Aminobenzoylglycine Glucuronide
   Acetyl 4-Aminobenzoylglycine Glucuronide [extracellular space] + proton [extracellular space] => Acetyl 4-Aminobenzoylglycine Glucuronide [cytosol] + proton [cytosol]

69. beta-glucuronidase reaction product export Acetyl 4-Aminobenzoylglycine
   Acetyl 4-Aminobenzoylglycine [cytosol] => Acetyl 4-Aminobenzoylglycine [extracellular space]

70. acetate transporter
   Acetate [extracellular space] <=> Acetate [cytosol]

71. Adenosylcobalamin transport via ABC system
   Adenosylcobalamin [extracellular space] + ATP [cytosol] + Water [cytosol] => Adenosylcobalamin [cytosol] + ADP [cytosol] + proton [cytosol] + hydrogenphosphate [cytosol]

72. 2-oxoglutarate reversible transport via symport
   2-Oxoglutarate [extracellular space] + proton [extracellular space] <=> 2-Oxoglutarate [cytosol] + proton [cytosol]

73. L-alanyl-L-aspartate transport via ABC system
   L-alanyl-L-aspartate [extracellular space] + ATP [cytosol] + Water [cytosol] => ADP [cytosol] + L-alanyl-L-aspartate [cytosol] + proton [cytosol] + hydrogenphosphate [cytosol]

74. L-alanyl-L-glutamine transport via ABC system
   L-alanyl-L-glutamine [extracellular space] + ATP [cytosol] + Water [cytosol] => ADP [cytosol] + L-alanyl-L-glutamine [cytosol] + proton [cytosol] + hydrogenphosphate [cytosol]

75. L-alanyl-L-glutamate transport via ABC system
   L-alanyl-L-glutamate [extracellular space] + ATP [cytosol] + Water [cytosol] => ADP [cytosol] + L-alanyl-L-glutamate [cytosol] + proton [cytosol] + hydrogenphosphate [cytosol]

76. L-alanylglycine transport via ABC system
   L-alanylglycine [extracellular space] + ATP [cytosol] + Water [cytosol] => ADP [cytosol] + L-alanylglycine [cytosol] + proton [cytosol] + hydrogenphosphate [cytosol]

77. L-alanyl-L-histidine transport via ABC system
   L-alanyl-L-histidine [extracellular space] + ATP [cytosol] + Water [cytosol] => ADP [cytosol] + L-alanyl-L-histidine [cytosol] + proton [cytosol] + hydrogenphosphate [cytosol]

78. L-alanyl-L-leucine transport via ABC system
   L-alanyl-L-leucine [extracellular space] + ATP [cytosol] + Water [cytosol] => ADP [cytosol] + L-alanyl-L-leucine [cytosol] + proton [cytosol] + hydrogenphosphate [cytosol]

79. Transport of Alanine via Pat4
   L-alanine [extracellular space] <=> L-alanine [cytosol]

80. L-alanyl-L-threonine transport via ABC system
   L-alanyl-L-threonine [extracellular space] + ATP [cytosol] + Water [cytosol] => ADP [cytosol] + L-alanyl-L-threonine [cytosol] + proton [cytosol] + hydrogenphosphate [cytosol]

81. L-alanine transport in via proton symport
   L-alanine [extracellular space] + proton [extracellular space] => L-alanine [cytosol] + proton [cytosol]

82. Glucuronate transport in via proton symport 4-Hydroxyalprazolam Glucuronide
   4-Hydroxyalprazolam Glucuronide [extracellular space] + proton [extracellular space] => 4-Hydroxyalprazolam Glucuronide [cytosol] + proton [cytosol]

83. beta-glucuronidase reaction product export 4-Hydroxyalprazolam
   4-Hydroxyalprazolam [cytosol] => 4-Hydroxyalprazolam [extracellular space]

84. Glucuronate transport in via proton symport Alpha-Hydroxyalprazolam Glucuronide
   Alpha-Hydroxyalprazolam Glucuronide [extracellular space] + proton [extracellular space] => Alpha-Hydroxyalprazolam Glucuronide [cytosol] + proton [cytosol]

85. beta-glucuronidase reaction product export Alpha-Hydroxyalprazolam
   Alpha-Hydroxyalprazolam [cytosol] => Alpha-Hydroxyalprazolam [extracellular space]

86. Glucuronate transport in via proton symport Desmethylalfentanil Glucuronide (AM14 Glucuronide)
   Desmethylalfentanil Glucuronide (AM14 Glucuronide) [extracellular space] + proton [extracellular space] => Desmethylalfentanil Glucuronide (AM14 Glucuronide) [cytosol] + proton [cytosol]

87. beta-glucuronidase reaction product export Desmethylalfentanil (AM14)
   Desmethylalfentanil (AM14) [cytosol] => Desmethylalfentanil (AM14) [extracellular space]

88. beta-glucuronidase reaction product export AM1c (cyclosporine)
   AM1c (cyclosporine) [cytosol] => AM1c (cyclosporine) [extracellular space]

89. Glucuronate transport in via proton symport AM1c-glucuronide (cyclosporine)
   AM1c-glucuronide (cyclosporine) [extracellular space] + proton [extracellular space] => AM1c-glucuronide (cyclosporine) [cytosol] + proton [cytosol]

90. Glucuronate transport in via proton symport N-(4-Hydroxyphenyl)Propanamide Glucuronide (AM5 Glucuronide)
   N-(4-Hydroxyphenyl)Propanamide Glucuronide (AM5 Glucuronide) [extracellular space] + proton [extracellular space] => N-(4-Hydroxyphenyl)Propanamide Glucuronide (AM5 Glucuronide) [cytosol] + proton [cytosol]

91. beta-glucuronidase reaction product export N-(4-Hydroxyphenyl)Propanamide (AM5)
   N-(4-Hydroxyphenyl)Propanamide (AM5) [cytosol] => N-(4-Hydroxyphenyl)Propanamide (AM5) [extracellular space]

92. Glucuronate transport in via proton symport Desmethylnoralfentanil Glucuronide (AM6 Glucuronide)
   Desmethylnoralfentanil Glucuronide (AM6 Glucuronide) [extracellular space] + proton [extracellular space] => Desmethylnoralfentanil Glucuronide (AM6 Glucuronide) [cytosol] + proton [cytosol]

93. beta-glucuronidase reaction product export Desmethylnoralfentanil (AM6)
   Desmethylnoralfentanil (AM6) [cytosol] => Desmethylnoralfentanil (AM6) [extracellular space]

94. Glucuronate transport in via proton symport Carboxylamiodarone Glucuronide (M19)
   Carboxylamiodarone Glucuronide (M19) [extracellular space] + proton [extracellular space] => Carboxylamiodarone Glucuronide (M19) [cytosol] + proton [cytosol]

95. beta-glucuronidase reaction product export Carboxylamiodarone (M12)
   Carboxylamiodarone (M12) [cytosol] => Carboxylamiodarone (M12) [extracellular space]

96. Glucuronate transport in via proton symport Amiodarone Glucuronide (M16)
   Amiodarone Glucuronide (M16) [extracellular space] + proton [extracellular space] => Amiodarone Glucuronide (M16) [cytosol] + proton [cytosol]

97. beta-glucuronidase reaction product export Amiodarone
   Amiodarone [cytosol] => Amiodarone [extracellular space]

98. Glucuronate transport in via proton symport Amantadine M6 Glucuronide
   Amantadine M6 Glucuronide [extracellular space] + proton [extracellular space] => Amantadine M6 Glucuronide [cytosol] + proton [cytosol]

99. beta-glucuronidase reaction product export Oxidation Product Of M3 M6
   Oxidation Product Of M3 M6 [cytosol] => Oxidation Product Of M3 M6 [extracellular space]

100. Glucuronate transport in via proton symport 4-Aminobenzoylglycine Glucuronide
   4-Aminobenzoylglycine Glucuronide [extracellular space] + proton [extracellular space] => 4-Aminobenzoylglycine Glucuronide [cytosol] + proton [cytosol]

101. beta-glucuronidase reaction product export 4-Aminobenzoylglycine
   4-Aminobenzoylglycine [cytosol] => 4-Aminobenzoylglycine [extracellular space]

102. arbutin transport via PEP:Pyr PTS
   Arbutin [extracellular space] + Phosphoenolpyruvate [cytosol] => Arbutin 6-phosphate [cytosol] + Pyruvate [cytosol]

103. L-arabinose transport via ABC system, EC 3.6.3.17
   L-arabinose [extracellular space] + ATP [cytosol] + Water [cytosol] => ADP [cytosol] + L-arabinose [cytosol] + proton [cytosol] + hydrogenphosphate [cytosol]

104. L arginine transport in via proton symport
   L-arginine [extracellular space] + proton [extracellular space] => L-arginine [cytosol] + proton [cytosol]

105. Y+Lat2 Utilized Transport
   L-arginine [extracellular space] + Ornithine [cytosol] <=> L-arginine [cytosol] + Ornithine [extracellular space]

106. L-asparagine reversible transport via proton symport
   L-asparagine [extracellular space] + proton [extracellular space] <=> L-asparagine [cytosol] + proton [cytosol]

107. arsenite transport via diffusion
   arsenite [extracellular space] <=> arsenite [cytosol]

108. Arsenate transport via permease
   arsenate [extracellular space] <=> arsenate [cytosol]

109. L-aspartate reversible transport via proton symport
   L-aspartate [extracellular space] + proton [extracellular space] <=> L-aspartate [cytosol] + proton [cytosol]

110. beta-glucuronidase reaction product export atorvastatin-acid
   atorvastatin-acid [cytosol] => atorvastatin-acid [extracellular space]

111. Glucuronate transport in via proton symport atorvastatin-acyl-glucuronide / G2
   atorvastatin-acyl-glucuronide / G2 [extracellular space] + proton [extracellular space] => atorvastatin-acyl-glucuronide / G2 [cytosol] + proton [cytosol]

112. Glucuronate transport in via proton symport atorvastatin-ether-glucuronide -G1
   atorvastatin-ether-glucuronide -G1 [extracellular space] + proton [extracellular space] => atorvastatin-ether-glucuronide -G1 [cytosol] + proton [cytosol]

113. Glucuronate transport in via proton symport atorvastatin-lactone-ether-glucuronide / G3
   atorvastatin-lactone-ether-glucuronide / G3 [extracellular space] + proton [extracellular space] => atorvastatin-lactone-ether-glucuronide / G3 [cytosol] + proton [cytosol]

114. beta-glucuronidase reaction product export atorvastatin-lactone
   atorvastatin-lactone [cytosol] => atorvastatin-lactone [extracellular space]

115. Glucuronate transport in via proton symport Bis-(P-Hydroxy-Phenyl)-Pyridyl-2-Methane Glucuronide
   Bis-(P-Hydroxy-Phenyl)-Pyridyl-2-Methane Glucuronide [extracellular space] + proton [extracellular space] => Bis-(P-Hydroxy-Phenyl)-Pyridyl-2-Methane Glucuronide [cytosol] + proton [cytosol]

116. beta-glucuronidase reaction product export (Bis-(P-Hydroxyphenyl)-Pyridyl-2-Methane
   (Bis-(P-Hydroxyphenyl)-Pyridyl-2-Methane [cytosol] => (Bis-(P-Hydroxyphenyl)-Pyridyl-2-Methane [extracellular space]

117. beta-glucuronidase reaction product export BILR 355
   BILR 355 [cytosol] => BILR 355 [extracellular space]

118. Glucuronate transport in via proton symport BILR M10
   BILR M10 [extracellular space] + proton [extracellular space] => BILR M10 [cytosol] + proton [cytosol]

119. Glucuronate transport in via proton symport BILR M12
   BILR M12 [extracellular space] + proton [extracellular space] => BILR M12 [cytosol] + proton [cytosol]

120. beta-glucuronidase reaction product export BILR M14
   BILR M14 [cytosol] => BILR M14 [extracellular space]

121. Glucuronate transport in via proton symport BILR M15
   BILR M15 [extracellular space] + proton [extracellular space] => BILR M15 [cytosol] + proton [cytosol]

122. Glucuronate transport in via proton symport BILR M16
   BILR M16 [extracellular space] + proton [extracellular space] => BILR M16 [cytosol] + proton [cytosol]

123. beta-glucuronidase reaction product export BILR M7
   BILR M7 [cytosol] => BILR M7 [extracellular space]

124. Glucuronate transport in via proton symport Bosentan Glucuronide
   Bosentan Glucuronide [extracellular space] + proton [extracellular space] => Bosentan Glucuronide [cytosol] + proton [cytosol]

125. beta-glucuronidase reaction product export Bosentan
   Bosentan [cytosol] => Bosentan [extracellular space]

126. Biotin transport via ABC system
   ATP [cytosol] + Biotin [extracellular space] + Water [cytosol] => ADP [cytosol] + Biotin [cytosol] + proton [cytosol] + hydrogenphosphate [cytosol]

127. Glucuronate transport in via proton symport Benzoic Acid Glucuronide
   Benzoic Acid Glucuronide [extracellular space] + proton [extracellular space] => Benzoic Acid Glucuronide [cytosol] + proton [cytosol]

128. beta-glucuronidase reaction product export Benzoate
   benzoate [cytosol] => benzoate [extracellular space]

129. Glucuronate transport in via proton symport (in),S-carboxy ibuprofen glucuronide
   S-carboxy ibuprofen glucuronide [extracellular space] + proton [extracellular space] => S-carboxy ibuprofen glucuronide [cytosol] + proton [cytosol]

130. beta-glucuronidase reaction product export,S-carboxy ibuprofen
   S-carboxy ibuprofen [cytosol] => S-carboxy ibuprofen [extracellular space]

131. Calcium transport via proton antiport, irreversible
   calcium(2+) [extracellular space] + proton [cytosol] => calcium(2+) [cytosol] + proton [extracellular space]

132. Glucuronate transport in via proton symport Carbamazepine Glucuronide
   Carbamazepine Glucuronide [extracellular space] + proton [extracellular space] => Carbamazepine Glucuronide [cytosol] + proton [cytosol]

133. beta-glucuronidase reaction product export Carbamazepine
   Carbamazepine [cytosol] => Carbamazepine [extracellular space]

134. cadmium transport out via ABC system, EC 3.6.3.3, 3.6.3.46
   ATP [cytosol] + Cadmium [cytosol] + Water [cytosol] => ADP [cytosol] + Cadmium [extracellular space] + proton [cytosol] + hydrogenphosphate [cytosol]

135. cadmium transport out via antiport, reversible
   Cadmium [cytosol] + proton [extracellular space] + potassium [extracellular space] <=> Cadmium [extracellular space] + proton [cytosol] + potassium [cytosol]

136. potassium transport via uniport reversible (facilitated diffusion)
   potassium [extracellular space] <=> potassium [cytosol]

137. Zinc transport out via antiport
   proton [extracellular space] + potassium [extracellular space] + Zinc [cytosol] <=> proton [cytosol] + potassium [cytosol] + Zinc [extracellular space]

138. zinc transport via ABC system, EC 3.6.3.5
   ATP [cytosol] + Water [cytosol] + Zinc [extracellular space] => ADP [cytosol] + proton [cytosol] + hydrogenphosphate [cytosol] + Zinc [cytosol]

139. Glucuronate transport in via proton symport CD6168 Glucuronide
   CD6168 Glucuronide [extracellular space] + proton [extracellular space] => CD6168 Glucuronide [cytosol] + proton [cytosol]

140. beta-glucuronidase reaction product export CD6168
   CD6168 [cytosol] => CD6168 [extracellular space]

141. cellobiose transport via PEPPyr PTS
   cellobiose [extracellular space] + Phosphoenolpyruvate [cytosol] => 6-Phospho-beta-D-glucosyl-(1,4)-D-glucose [cytosol] + Pyruvate [cytosol]

142. L-cysteinylglycine transport via ABC system
   ATP [cytosol] + L-cysteinylglycine [extracellular space] + Water [cytosol] => ADP [cytosol] + L-cysteinylglycine [cytosol] + proton [cytosol] + hydrogenphosphate [cytosol]

143. Glucuronate transport in via proton symport Chloramphenicol 3-Glucuronide
   Chloramphenicol 3-Glucuronide [extracellular space] + proton [extracellular space] => Chloramphenicol 3-Glucuronide [cytosol] + proton [cytosol]

144. citrate transport in via proton symport
   Citrate [extracellular space] + proton [extracellular space] => Citrate [cytosol] + proton [cytosol]

145. Glucuronate transport in via proton symport Carboxycelecoxib Glucuronide
   Carboxycelecoxib Glucuronide [extracellular space] + proton [extracellular space] => Carboxycelecoxib Glucuronide [cytosol] + proton [cytosol]

146. beta-glucuronidase reaction product export Carboxycelecoxib
   Carboxycelecoxib [cytosol] => Carboxycelecoxib [extracellular space]

147. Glucuronate transport in via proton symport Celecoxib Glucuronide
   Celecoxib Glucuronide [extracellular space] + proton [extracellular space] => Celecoxib Glucuronide [cytosol] + proton [cytosol]

148. beta-glucuronidase reaction product export Celecoxib
   Celecoxib [cytosol] => Celecoxib [extracellular space]

149. beta-glucuronidase reaction product export Clopidogrel Carboxylic Acid
   Clopidogrel Carboxylic Acid [cytosol] => Clopidogrel Carboxylic Acid [extracellular space]

150. Glucuronate transport in via proton symport Clopidogrel Acyl-Beta-D-Glucuronide
   Clopidogrel Acyl-Beta-D-Glucuronide [extracellular space] + proton [extracellular space] => Clopidogrel Acyl-Beta-D-Glucuronide [cytosol] + proton [cytosol]

151. CO2 Transporter via Diffusion
   Carbon dioxide [extracellular space] <=> Carbon dioxide [cytosol]

152. beta-glucuronidase reaction product export cerivastatin-M1
   cerivastatin-M1 [cytosol] => cerivastatin-M1 [extracellular space]

153. beta-glucuronidase reaction product export cerivastatin-M23
   cerivastatin-M23 [cytosol] => cerivastatin-M23 [extracellular space]

154. Glucuronate transport in via proton symport cerivastatin-M1-glucuronide
   cerivastatin-M1-glucuronide [extracellular space] + proton [extracellular space] => cerivastatin-M1-glucuronide [cytosol] + proton [cytosol]

155. Glucuronate transport in via proton symport cerivastatin-M23-glucuronide
   cerivastatin-M23-glucuronide [extracellular space] + proton [extracellular space] => cerivastatin-M23-glucuronide [cytosol] + proton [cytosol]

156. L-cysteine reversible transport via proton symport
   L-cysteine [extracellular space] + proton [extracellular space] <=> L-cysteine [cytosol] + proton [cytosol]

157. Glucuronate transport in via proton symport Deaminated Amiodarone Glucuronide (M14)
   Deaminated Amiodarone Glucuronide (M14) [extracellular space] + proton [extracellular space] => Deaminated Amiodarone Glucuronide (M14) [cytosol] + proton [cytosol]

158. beta-glucuronidase reaction product export Deaminated Amiodarone (M5)
   Deaminated Amiodarone (M5) [cytosol] => Deaminated Amiodarone (M5) [extracellular space]

Subsystem: Transport, extracellular